KBase model GCF_000949425.1: Inorganic Ion Transport and Metabolism
Organism: Paenibacillus sp. IHBB 10380
9 reactions and 28 genes.
The model file names no subsystems; reactions are grouped by the subsystem or pathway that their identifiers have in BiGG, VMH, KEGG or MetaCyc, so a group may be only a fragment of its pathway.

reaction | equation | compartment | EC | gene rule | PMID
Cadmium-translocating P-type ATPase | H2O [cytosol] + ATP [cytosol] + Cd2+ [cytosol] => ADP [cytosol] + Phosphate [cytosol] + H+ [cytosol] + Cd2+ [extracellular space] | several | 3.6.3.3, 3.6.3.46, 3.A.3.-.- | UB51_RS23915 and UB51_RS22620 and UB51_RS18740 | -
iron (II) transport via ABC system | H2O [cytosol] + ATP [cytosol] + Fe2+ [extracellular space] => ADP [cytosol] + Phosphate [cytosol] + H+ [cytosol] + Fe2+ [cytosol] | several | - | UB51_RS15785 and UB51_RS24840 and UB51_RS24835 | -
phosphate-transporting ATPase | H2O [cytosol] + ATP [cytosol] + Phosphate [extracellular space] <=> ADP [cytosol] + 2 Phosphate [cytosol] + H+ [cytosol] | several | 3.6.3.27, 3.A.1.7.-, 7.3.2.1 | UB51_RS14535 and UB51_RS02110 and UB51_RS02105 and UB51_RS14530 and UB51_RS14540 and UB51_RS02115 and UB51_RS15125 and UB51_RS14545 | -
zinc transport via ABC system | H2O [cytosol] + ATP [cytosol] + Zn2+ [extracellular space] => ADP [cytosol] + Phosphate [cytosol] + Zn2+ [cytosol] + H+ [cytosol] | several | 3.A.1.15.-, 7.2.2.s | UB51_RS24290 and UB51_RS24285 and UB51_RS08345 and UB51_RS23700 | -
K(+)-importing ATPase | H2O [cytosol] + ATP [cytosol] + K+ [extracellular space] => ADP [cytosol] + Phosphate [cytosol] + H+ [cytosol] + K+ [cytosol] | several | 3.6.3.10, 3.6.3.12, 7.2.2.d | UB51_RS10570 or UB51_RS10575 or UB51_RS10565 | -
sulfate-transporting ATPase | H2O [cytosol] + ATP [cytosol] + Sulfate [extracellular space] => ADP [cytosol] + Phosphate [cytosol] + Sulfate [cytosol] + H+ [cytosol] | several | 3.6.3.25 | UB51_RS16450 and UB51_RS24075 and UB51_RS16445 and UB51_RS24080 and UB51_RS24070 and UB51_RS16435 and UB51_RS16440 | -
ATP phosphohydrolase (ferric-ion-transporting) | H2O [cytosol] + ATP [cytosol] + fe3 [extracellular space] => ADP [cytosol] + Phosphate [cytosol] + H+ [cytosol] + fe3 [cytosol] | several | 3.6.3.30, 7.2.2.e | - | -
Mercury (Hg+2) ABC transporter | H2O [cytosol] + ATP [cytosol] + Hg2+ [cytosol] => ADP [cytosol] + Phosphate [cytosol] + H+ [cytosol] + Hg2+ [extracellular space] | several | - | UB51_RS23915 and UB51_RS22620 and UB51_RS18740 | -
thiosulfate transport via ABC system | H2O [cytosol] + ATP [cytosol] + H2S2O3 [extracellular space] => ADP [cytosol] + Phosphate [cytosol] + H+ [cytosol] + H2S2O3 [cytosol] | several | 3.6.3.25, 7.3.2.d | (UB51_RS16435 and UB51_RS24070) or UB51_RS16440 | -

Genes: UB51_RS23915, UB51_RS22620, UB51_RS18740, UB51_RS15785, UB51_RS24840, UB51_RS24835, UB51_RS14535, UB51_RS02110, UB51_RS02105, UB51_RS14530, UB51_RS14540, UB51_RS02115, UB51_RS15125, UB51_RS14545, UB51_RS24290, UB51_RS24285, UB51_RS08345, UB51_RS23700, UB51_RS10570, UB51_RS10575, UB51_RS10565, UB51_RS16450, UB51_RS24075, UB51_RS16445, UB51_RS24080, UB51_RS24070, UB51_RS16435, UB51_RS16440